Lactobacillus acidipiscis strain ACA-DC 1533 (Tjmoutinho/Lactobacillus): Glycine, serine and threonine metabolism
Organism: Ligilactobacillus acidipiscis
16 reactions and 20 genes.
The model file names no subsystems; reactions are grouped by the subsystem or pathway that their identifiers have in BiGG, VMH, KEGG or MetaCyc, so a group may be only a fragment of its pathway.

reaction | equation | compartment | EC | gene rule | PMID
rxn00337_c: ATP:L-aspartate 4-phosphotransferase | ATP + L-Aspartate <-> ADP + 4-Phospho-L-aspartate | cytosol | 2.7.2.4 | 89059_._5_._peg_._305 | -
rxn01643_c: L-Aspartate-4-semialdehyde:NADP+ oxidoreductase (phosphorylating) | NADPH + H+ + 4-Phospho-L-aspartate -> NADP + Phosphate + L-Aspartate4-semialdehyde | cytosol | 1.2.1.11 | 89059_._5_._peg_._1391 or 89059_._5_._peg_._1391 | -
rxn01301_c: L-Homoserine:NAD+ oxidoreductase | NAD + L-Homoserine <-> NADH + H+ + L-Aspartate4-semialdehyde | cytosol | 1.1.1.3 | 89059_._5_._peg_._90 or 89059_._5_._peg_._90 | -
rxn01302_c: L-Homoserine:NADP+ oxidoreductase | NADP + L-Homoserine <-> NADPH + H+ + L-Aspartate4-semialdehyde | cytosol | 1.1.1.3 | 89059_._5_._peg_._90 or 89059_._5_._peg_._90 | -
rxn01102_c: ATP:(R)-glycerate 3-phosphotransferase | ATP + Glycerate <-> ADP + H+ + 3-Phosphoglycerate | cytosol | 2.7.1.31 | 89059_._5_._peg_._2037 or 89059_._5_._peg_._223 | -
rxn01101_c: 3-Phospho-D-glycerate:NAD+ 2-oxidoreductase | NAD + 3-Phosphoglycerate <-> NADH + H+ + 3-Phosphonooxypyruvate | cytosol | 1.1.1.95 | 89059_._5_._peg_._2028 or 89059_._5_._peg_._2029 or 89059_._5_._peg_._351 or 89059_._5_._peg_._729 | -
rxn00692_c: 5,10-Methylenetetrahydrofolate:glycine hydroxymethyltransferase | H2O + Glycine + 5-10-Methylenetetrahydrofolate <-> L-Serine + Tetrahydrofolate | cytosol | 2.1.2.1 | 89059_._5_._peg_._1120 | -
rxn00165_c: L-serine ammonia-lyase | L-Serine -> NH3 + Pyruvate | cytosol | 4.2.1.13, 4.3.1.17, 4.3.1.19 | 89059_._5_._peg_._892 and 89059_._5_._peg_._893 | -
rxn05909_c: L-serine hydro-lyase (adding hydrogen sulfide, L-cysteine-forming) | L-Serine + H+ + H2S <-> H2O + L-Cysteine | cytosol | 4.2.1.22 | 89059_._5_._peg_._139 | -
rxn01013_c: D-Glycerate:NADP+ 2-oxidoreductase | NADP + Glycerate <-> NADPH + H+ + Hydroxypyruvate | cytosol | 1.1.1.79, 1.1.1.81 | 89059_._5_._peg_._132 or 89059_._5_._peg_._132 | -
rxn01011_c: D-Glycerate:NAD+ 2-oxidoreductase | NAD + Glycerate <-> NADH + H+ + Hydroxypyruvate | cytosol | 1.1.1.26, 1.1.1.29, 1.1.1.81 | 89059_._5_._peg_._132 or 89059_._5_._peg_._132 or 89059_._5_._peg_._132 | -
rxn00404_c: L-Arginine:glycine amidinotransferase | Glycine + L-Arginine <-> Ornithine + Glycocyamine | cytosol | 2.1.4.1 | 89059_._5_._peg_._2248 | -
rxn12191_c: rxn12191 | NADP + Choline <-> NADPH + H+ + Betaine aldehyde | cytosol | 1.1.1.-, 1.1.1.1 | 89059_._5_._peg_._125 or 89059_._5_._peg_._2329 or 89059_._5_._peg_._669 or 89059_._5_._peg_._670 | -
rxn10770_c: choline dehydrogenase | NAD + Choline <-> NADH + H+ + Betaine aldehyde | cytosol | 1.1.1.1 | 89059_._5_._peg_._125 or 89059_._5_._peg_._2329 or 89059_._5_._peg_._669 or 89059_._5_._peg_._670 | -
rxn00742_c: L-cystathionine cysteine-lyase (deaminating; 2-oxobutanoate-forming) | H2O + Cystathionine -> NH3 + L-Cysteine + 2-Oxobutyrate | cytosol | 4.4.1.1 | 89059_._5_._peg_._140 | -
rxn00737_c: L-threonine ammonia-lyase (2-oxobutanoate-forming) | L-Threonine -> NH3 + 2-Oxobutyrate | cytosol | 4.3.1.19 | - | -